CoA synthesis in Lactobacillus plantarum subsp plantarum ATCC 14917
Subsystem of AGORA2 Lactobacillus plantarum subsp plantarum ATCC 14917, a genome-scale metabolic model of Lactobacillus plantarum subsp plantarum ATCC 14917, version 2.01. It holds 9 reactions and 10 genes.
Reactions are grouped by the subsystem they have in other AGORA2 strains.

1. acyl-carrier protein synthase (ACPS1), EC 2.7.8.7
   apoprotein + CoA → acyl carrier protein + H+ + adenosine 3,5-bismonophosphate(4-)  (cytoplasm)
   Genes: 525338.3.peg.379

2. 2-dehydropantoate 2-reductase (DPR), EC 1.1.1.169
   2-Dehydropantoate + H+ + NADPH → NADP+ + (R)-Pantoate  (cytoplasm)
   Genes: 525338.3.258.peg or 525338.3.747.peg or 525338.3.989.peg

3. Pantothenate Kinase (PNTK), EC 2.7.1.33
   ATP + (R)-Pantothenate → D-4-Phosphopantothenate + ADP + H+  (cytoplasm)
   Genes: 525338.3.1469_7.peg

4. Phosphopantothenate-Cysteine Ligase (PPNCL3), EC 6.3.2.-, 6.3.2.5
   D-4-Phosphopantothenate + ATP + L-cysteine → N-((R)-4-Phosphopantothenoyl)-L-cysteine + AMP + H+ + Diphosphate  (cytoplasm)
   Genes: 525338.3.peg.2430

5. Phosphopantothenoylcysteine Decarboxylase (PPCDC), EC 4.1.1.36
   N-((R)-4-Phosphopantothenoyl)-L-cysteine + H+ → CO2 + Pantetheine 4-phosphate  (cytoplasm)
   Genes: 525338.3.2430.peg

6. Phosphopantetheine Adenylyltransferase (Ec 2.7.7.3) (PTPAT)
   ATP + H+ + Pantetheine 4-phosphate → Dephospho-CoA + Diphosphate  (cytoplasm)
   Genes: 525338.3.1993_15.peg or 525338.3.2888_16.peg

7. Dephospho Coenzyme A Kinase (DPCOAK), EC 2.7.1.24
   ATP + Dephospho-CoA → ADP + CoA + H+  (cytoplasm)
   Genes: 525338.3.2522_12.peg

8. ATP:Pantothenate 4-Phosphotransferase (r0578), EC 2.7.1.33
   ATP + pantetheine ⇌ ADP + H+ + Pantetheine 4-phosphate  (cytoplasm)
   Genes: 525338.3.1469_7.peg

9. (R)-4-Phosphopantothenate:L-Cysteine Ligase Ec:6.3.2.5 (r0671)
   D-4-Phosphopantothenate + CTP + L-cysteine → N-((R)-4-Phosphopantothenoyl)-L-cysteine + CMP + H+ + Diphosphate  (cytoplasm)
   Genes: 525338.3.2430.peg